One subsystem of 1262774.0 (lanl/friendlyNets), a genome-scale metabolic model of Clostridium sp. CAG:127: 14 reactions and 11 genes.
The model file names no subsystems; reactions are grouped by the subsystem or pathway that their identifiers have in BiGG, VMH, KEGG or MetaCyc, so a group may be only a fragment of its pathway.

- Pyruvate + L-Aspartate4-semialdehyde ⇌ (2S,4S)-4-Hydroxy-2,3,4,5-tetrahydrodipicolinate + H2O + H+ in the cytosol. L-aspartate-4-semialdehyde hydro-lyase [adding pyruvate and cyclizing; (2S,4S)-4-hydroxy-2,3,4,5-tetrahydrodipicolinate-forming] (EC 4.3.3.7), encoded by CCZ06102.1.
- H2O + NADP + tetrahydrodipicolinate ⇌ NADPH + H+ + (2S,4S)-4-Hydroxy-2,3,4,5-tetrahydrodipicolinate in the cytosol. 2,3,4,5-tetrahydrodipicolinate:NADP+ 4-oxidoreductase, encoded by CCZ06103.1.
- H2O + NAD + tetrahydrodipicolinate ⇌ NADH + H+ + (2S,4S)-4-Hydroxy-2,3,4,5-tetrahydrodipicolinate in the cytosol. 2,3,4,5-tetrahydrodipicolinate:NAD+ 4-oxidoreductase (EC 1.17.1.8), encoded by CCZ06103.1.
- LL-2,6-Diaminopimelate ⇌ meso-2,6-Diaminopimelate in the cytosol. LL-2,6-Diaminoheptanedioate 2-epimerase (EC 5.1.1.7), encoded by CCZ05977.1.
- UDP-N-acetylmuramoyl-L-alanyl-D-glutamate + ATP + meso-2,6-Diaminopimelate → ADP + Phosphate + H+ + UDP-N-acetylmuramoyl-L-alanyl-D-gamma-glutamyl-meso-2-6-diaminopimelate in the cytosol. UDP-N-acetylmuramoyl-L-alanyl-D-glutamate:(L)-meso-2,6-diaminoheptanedioate gamma-ligase (ADP-forming) (EC 6.3.2.13), encoded by CCZ06826.1 or CCZ08394.1.
- ATP + Ala-Ala + UDP-N-acetylmuramoyl-L-alanyl-D-gamma-glutamyl-meso-2-6-diaminopimelate → ADP + Phosphate + H+ + UDP-N-acetylmuramoyl-L-alanyl-D-glutamyl-6-carboxy-L-lysyl-D-alanyl- D-alanine in the cytosol. UDP-N-acetylmuramoyl-L-alanyl-D-glutamyl-meso-2,6-diaminoheptanedioate:D-alanyl-D-alanine ligase(ADP-forming) (EC 6.3.2.10, 6.3.2.15), encoded by CCZ08566.1.
- H2O + NADP + meso-2,6-Diaminopimelate ⇌ L-2-Amino-6-oxopimelate + NADPH + NH3 + H+ in the cytosol. meso-2,6-diaminoheptanedioate:NADP+ oxidoreductase (deaminating) (EC 1.4.1.16), encoded by CCZ09458.1.
- L-2-Amino-6-oxopimelate → H2O + H+ + tetrahydrodipicolinate in the cytosol. rxn03012 (EC 3.5.99.-), no gene assigned.
- NADP + tetrahydrodipicolinate ⇌ NADPH + H+ + Dihydrodipicolinate in the cytosol. 2,3,4,5-Tetrahydrodipicolinate:NADP+ oxidoreductase (EC 1.3.1.26), encoded by CCZ06103.1.
- H2O + Acetyl-CoA + tetrahydrodipicolinate → CoA + L-2-Acetamido-6-oxopimelate in the cytosol. Acetyl-CoA:L-2,3,4,5-tetrahydrodipicolinate N2-acetyltransferase (EC 2.3.1.89), no gene assigned.
- L-2-Acetamido-6-oxopimelate + L-Glutamate → 2-Oxoglutarate + N-acetyl-LL-2,6-diaminopimelate in the cytosol. Acetyl-L,L-diaminopimelate aminotransferase (EC 2.6.1.-), no gene assigned.
- 2-Oxoglutarate + LL-2,6-Diaminopimelate → tetrahydrodipicolinate + H2O + L-Glutamate + H+ in the cytosol. LL-2,6-diaminoheptanedioate:2-oxoglutarate aminotransferase (EC 2.6.1.83), encoded by CCZ05976.1.
- N-acetyl-LL-2,6-diaminopimelate + H2O ⇌ Acetate + LL-2,6-Diaminopimelate in the cytosol. N6-Acetyl-LL-2,6-diaminoheptanedioate amidohydrolase (EC 3.5.1.47), encoded by CCZ05878.1.
- H+ + meso-2,6-Diaminopimelate → L-Lysine + CO2 in the cytosol. meso-2,6-diaminoheptanedioate carboxy-lyase (L-lysine-forming) (EC 4.1.1.20), encoded by CCZ09221.1 or CCZ07291.1.

Subsystem: Lysine biosynthesis